One subsystem of 490.6 (emmamglass/Bacterial_Pathogens_GENRE_Database), a genome-scale metabolic model of Neisseria sicca: 3 reactions and 5 genes.
The model file names no subsystems; reactions are grouped by the subsystem or pathway that their identifiers have in BiGG, VMH, KEGG or MetaCyc, so a group may be only a fragment of its pathway.
Gene identifiers with a prefix, such as achr:C2U31_11105, appear to be sequence matches in KEGG and can belong to other species.

1. Acetate Kinase (Ec:2.7.2.1), EC 2.7.2.15
   ATP + Acetate <-> Acetylphosphate + ADP  (cytosol)
   Genes: achr:C2U31_11105 or nsi:A6J88_07135 or nsi:A6J88_05125

2. Acetyl-Coa:Phosphate Acetyltransferase, EC 2.3.1.8
   Phosphate + Acetyl-CoA <-> CoA + Acetylphosphate  (cytosol)
   Genes: nsi:A6J88_13340

3. (5-L-Glutamyl)-Peptide:Taurine 5-Glutamyltransferase, EC 2.3.2.2
   Taurine + (5-L-Glutamyl)-peptide <-> 5-Glutamyl-taurine + Peptide  (cytosol)
   Genes: nsi:A6J88_03200

Subsystem: Taurine and hypotaurine metabolism